Aromatic Compounds Degradation, Phenylacetyl CoA Catabolom in an organism or community that the file does not name
Subsystem of 15070 (SBRG/Pseudomonas_putida_GEMs), a genome-scale metabolic model of an organism or community that the file does not name. It holds 5 reactions and 7 genes.
The model file names no subsystems; reactions are grouped by the subsystem or pathway that their identifiers have in BiGG, VMH, KEGG or MetaCyc, so a group may be only a fragment of its pathway.

- H+ + Phenylpyruvate → CO2 + Phenylacetaldehyde in the cytosol. Phenylpyruvate decarboxylase (EC 4.1.1.-, 4.1.1.43), no gene assigned. Closed in the default model.
- 2 Ferricytochrome c [cytosol] + Reduced pyrroloquinoline-quinone [compartment p] → 2 Ferrocytochrome c [cytosol] + Pyrroloquinoline-quinone [compartment p]. cytochrome c reductase pqq dependent (EC 1.10.2.2), encoded by PP_2675.
- Glycol + Pyrroloquinoline-quinone → Glycolaldehyde + Reduced pyrroloquinoline-quinone in the compartment p. glycol dehydrogenase forward rxn ethanol acetaldehyde, encoded by PP_2674 or PP_2679.
- H2O + Phenethylamine + Pyrroloquinoline-quinone → Ammonium + Phenylacetaldehyde + Reduced pyrroloquinoline-quinone in the compartment p. Phenethylamine pqq oxidoreductase deaminating (EC 1.4.99.4), encoded by PP_3462 and PP_3461 and PP_3460 and PP_3459.
- Phenylethyl alcohol + Pyrroloquinoline-quinone → Phenylacetaldehyde + Reduced pyrroloquinoline-quinone in the compartment p. PhenylethylalcoholPQQ oxidoreductase (EC 1.1.1.90), encoded by PP_2674 or PP_2679.

Genes: PP_2675, PP_2674, PP_2679, PP_3462, PP_3461, PP_3460, PP_3459